DF (cumbof/muODE): aromatic biogenic amine degradation (bacteria)
Organism: an organism or community that the file does not name
43 reactions and 3 genes.

1. 2,5-dioxopentanoate:NADP+ 5-oxidoreductase (rxn00196_c0), EC 1.2.1.3
   H2O + NADP + 2,5-Dioxopentanoate <-> 2 H+ + NADPH + 2-Oxoglutarate  (cytosol)
   Genes: CP102279_1_366 or CP102279_1_632

2. Acetaldehyde:NAD+ oxidoreductase (rxn00506_c0), EC 1.2.1.3
   H2O + NAD + Acetaldehyde -> 2 H+ + NADH + Acetate  (cytosol)
   Genes: CP102279_1_366 or CP102279_1_632

3. 3-aminopropanal:NAD+ oxidoreductase (rxn00653_c0), EC 1.2.1.3
   2 H+ + NADH + beta-Alanine <-> H2O + NAD + 3-Aminopropanal  (cytosol)
   Genes: CP102279_1_366 or CP102279_1_632

4. D-Glyceraldehyde:NAD+ oxidoreductase (rxn01286_c0), EC 1.2.1.3
   H2O + NAD + D-Glyceraldehyde -> 2 H+ + NADH + Glycerate  (cytosol)
   Genes: CP102279_1_366 or CP102279_1_632

5. 4-Aminobutyraldehyde:NAD+ oxidoreductase (rxn01459_c0), EC 1.2.1.3
   H2O + NADP + 4-Aminobutanal -> 2 H+ + NADPH + GABA  (cytosol)
   Genes: CP102279_1_366 or CP102279_1_632

6. Tryptamine:oxygen oxidoreductase(deaminating)(flavin-containing) (rxn01564_c0), EC 1.4.3.4
   H2O + O2 + Tryptamine -> NH3 + H2O2 + Indoleacetaldehyde  (cytosol)
   Genes: CP102279_1_1117

7. Indole-3-acetaldehyde:NAD+ oxidoreductase (rxn01937_c0), EC 1.2.1.3
   H2O + NAD + Indoleacetaldehyde <-> 2 H+ + NADH + Indoleacetate  (cytosol)
   Genes: CP102279_1_366 or CP102279_1_632

8. Tyramine:oxygen oxidoreductase(deaminating)(flavin-containing) (rxn01715_c0), EC 1.4.3.4
   H2O + O2 + Tyramine -> NH3 + H2O2 + 4-Hydroxyphenylacetaldehyde  (cytosol)
   Genes: CP102279_1_1117

9. Aminoacetone:oxygen oxidoreductase(deaminating)(flavin-containing) (rxn01833_c0), EC 1.4.3.4
   H2O + O2 + Aminoacetone -> NH3 + H2O2 + 2-Oxopropanal  (cytosol)
   Genes: CP102279_1_1117

10. ALDEHYDE DEHYDROGENASE (rxn38862_c0), EC 1.2.1.3
   H2O + NAD + 2-Oxopropanal -> 2 H+ + Pyruvate + NADH  (cytosol)
   Genes: CP102279_1_366 or CP102279_1_632

11. 4-[(1R)-2-Amino-1-hydroxyethyl]-1,2-benzenediol:oxygen oxidoreductase(deaminating)(flavin-containing) (rxn01836_c0), EC 1.4.3.4
   H2O + O2 + Arterenol -> NH3 + H2O2 + 3,4-Dihydroxymandelaldehyde  (cytosol)
   Genes: CP102279_1_1117

12. 3,4-Dihydroxymandelaldehyde:NAD+ oxidoreductase (rxn03335_c0), EC 1.2.1.3
   H2O + NAD + 3,4-Dihydroxymandelaldehyde <-> 2 H+ + NADH + Dihydroxymandelic acid  (cytosol)
   Genes: CP102279_1_366 or CP102279_1_632

13. 4-aminobutanal:NAD+ 1-oxidoreductase (rxn01851_c0), EC 1.2.1.3
   H2O + NAD + 4-Aminobutanal -> 2 H+ + NADH + GABA  (cytosol)
   Genes: CP102279_1_366 or CP102279_1_632

14. Phenethylamine:oxygen oxidoreductase (deaminating) (rxn01903_c0), EC 1.4.3.4
   H2O + O2 + Phenethylamine -> NH3 + H2O2 + alpha-Tolualdehyde  (cytosol)
   Genes: CP102279_1_1117

15. 5-Hydroxytryptamine:oxygen oxidoreductase(deaminating)(flavin-containing) (rxn02081_c0), EC 1.4.3.4
   H2O + O2 + Serotonin -> NH3 + H2O2 + 5-Hydroxyindoleacetaldehyde  (cytosol)
   Genes: CP102279_1_1117

16. 5-Hydroxyindoleacetaldehyde:NAD+ oxidoreductase (rxn03354_c0), EC 1.2.1.3
   H2O + NAD + 5-Hydroxyindoleacetaldehyde <-> 2 H+ + NADH + 5-Hydroxyindoleacetate  (cytosol)
   Genes: CP102279_1_366 or CP102279_1_632

17. 4-[(1R)-1-Hydroxy-2-(methylamino)ethyl]-1,2-benzenediol:oxygen oxidoreductase(deaminating)(flavin-containing) (rxn02087_c0), EC 1.4.3.4
   H2O + O2 + L-Adrenaline -> H2O2 + Methanamine + 3,4-Dihydroxymandelaldehyde  (cytosol)
   Genes: CP102279_1_1117

18. 2-Propyn-1-al:NAD+ oxidoreductase (rxn02106_c0), EC 1.2.1.3
   H2O + NAD + 2-Propyn-1-al <-> 2 H+ + NADH + Propynoate  (cytosol)
   Genes: CP102279_1_366 or CP102279_1_632

19. D-Glucuronolactone:NAD+ oxidoreductase (rxn02122_c0), EC 1.2.1.3
   2 H2O + NAD + Glucurone -> 3 H+ + NADH + D-Glucarate  (cytosol)
   Genes: CP102279_1_366 or CP102279_1_632

20. 4-Trimethylammoniobutanal:NAD+ 1-oxidoreductase (rxn02350_c0), EC 1.2.1.3
   H2O + NAD + 4-Trimethylammoniobutanal <-> 2 H+ + NADH + gamma-butyrobetaine  (cytosol)
   Genes: CP102279_1_366 or CP102279_1_632

21. (S)-Methylmalonate semialdehyde:NAD+ oxidoreductase (rxn02729_c0), EC 1.2.1.3
   H2O + NAD + 3-Oxo-2-methylpropanoate <-> 2 H+ + NADH + Methylmalonate  (cytosol)
   Genes: CP102279_1_366 or CP102279_1_632

22. N-Acetylputrescine:oxygen oxidoreductase(deaminating)(flavin-containing) (rxn02826_c0), EC 1.4.3.4
   H2O + O2 + N-Acetylputrescine -> NH3 + H2O2 + N4-Acetylaminobutanal  (cytosol)
   Genes: CP102279_1_1117

23. N4-Acetylaminobutanal:NAD+ oxidoreductase (rxn03423_c0), EC 1.2.1.3
   H2O + NAD + N4-Acetylaminobutanal <-> 2 H+ + NADH + 4-Acetamidobutanoate  (cytosol)
   Genes: CP102279_1_366 or CP102279_1_632

24. Imidazole acetaldehyde:NAD+ oxidoreductase (rxn02853_c0), EC 1.2.1.3
   H2O + NAD + Imidazole acetaldehyde <-> 2 H+ + NADH + 4-Imidazoleacetate  (cytosol)
   Genes: CP102279_1_366 or CP102279_1_632

25. 4-(2-Aminoethyl)-1,2-benzenediol:oxygen oxidoreductase(deaminating)(flavin-containing) (rxn02993_c0), EC 1.4.3.4
   H2O + O2 + Dopamine -> NH3 + H2O2 + Protocatechuatealdehyde  (cytosol)
   Genes: CP102279_1_1117

26. 3,4-Dihydroxyphenylacetaldehyde:NAD+ oxidoreductase (rxn02364_c0), EC 1.2.1.3
   H2O + NAD + Protocatechuatealdehyde <-> 2 H+ + NADH + Homoprotocatechuate  (cytosol)
   Genes: CP102279_1_366 or CP102279_1_632

27. 3alpha,7alpha-Dihydroxy-5beta-cholestan-26-al:NAD+ oxidoreductase (rxn03106_c0), EC 1.2.1.3
   H2O + NAD + 3alpha,7alpha-Dihydroxy-5beta-cholestan-26-al <-> 2 H+ + NADH + 3alpha,7alpha-Dihydroxy-5beta-cholestanate  (cytosol)
   Genes: CP102279_1_366 or CP102279_1_632

28. N-Methylhistamine:oxygen oxidoreductase (deaminating) (copper-containing) (rxn03195_c0), EC 1.4.3.4
   H2O + O2 + 3-Methylhistamine -> NH3 + H2O2 + Methylimidazoleacetaldehyde  (cytosol)
   Genes: CP102279_1_1117

29. 3-Methoxytyramine:oxygen oxidoreductase (deaminating) (copper-containing) (rxn03342_c0), EC 1.4.3.4
   H2O + O2 + 3-Methoxytyramine -> NH3 + H2O2 + 3-Methoxy-4-hydroxyphenylacetaldehyde  (cytosol)
   Genes: CP102279_1_1117

30. L-Normetanephrine:oxygen oxidoreductase (deaminating) (copper-containing) (rxn03345_c0), EC 1.4.3.4
   H2O + O2 + L-Normetanephrine -> NH3 + H2O2 + 3-Methoxy-4-hydroxyphenylglycolaldehyde  (cytosol)
   Genes: CP102279_1_1117

31. 3-Methoxy-4-hydroxyphenylglycolaldehyde:NAD+ oxidoreductase (rxn03343_c0), EC 1.2.1.3
   H2O + NAD + 3-Methoxy-4-hydroxyphenylglycolaldehyde <-> 2 H+ + NADH + Vanillylmandelic acid  (cytosol)
   Genes: CP102279_1_366 or CP102279_1_632

32. L-Metanephrine:oxygen oxidoreductase (deaminating) (flavin-containing) (rxn03346_c0), EC 1.4.3.4
   H2O + O2 + L-Metanephrine -> H2O2 + Methanamine + 3-Methoxy-4-hydroxyphenylglycolaldehyde  (cytosol)
   Genes: CP102279_1_1117

33. 3-Hydroxykynurenamine:oxygen oxidoreductase(deaminating)(flavin-containing) (rxn03358_c0), EC 1.4.3.4
   O2 + 3-Hydroxykynurenamine -> NH3 + H2O2 + Quinoline-4,8-diol  (cytosol)
   Genes: CP102279_1_1117

34. 5-Hydroxykynurenamine:oxygen oxidoreductase(deaminating)(flavin-containing) (rxn03359_c0), EC 1.4.3.4
   O2 + 5-Hydroxykynurenamine -> NH3 + H2O2 + Quinoline-4,6-diol  (cytosol)
   Genes: CP102279_1_1117

35. Chloroacetaldehyde:NAD+ oxidoreductase (rxn03598_c0), EC 1.2.1.3
   H2O + NAD + 2-Chloroethanal <-> 2 H+ + NADH + Chloroacetic acid  (cytosol)
   Genes: CP102279_1_366

36. Aldehyde:NAD+ oxidoreductase (rxn04234_c0), EC 1.2.1.3
   H2O + NAD + Perillaldehyde <-> 2 H+ + NADH + Perillic acid  (cytosol)
   Genes: CP102279_1_366 or CP102279_1_632

37. 1-octanal dehydrogenase (NAD+) (rxn09975_c0), EC 1.2.1.3
   H2O + NAD + octanal <-> 2 H+ + NADH + octanoate  (cytosol)
   Genes: CP102279_1_366 or CP102279_1_632

38. fatty aldehyde dehydrogenase (rxn19124_c0), EC 1.2.1.3
   H2O + NAD + 1-Octanal <-> 2 H+ + NADH + octanoate  (cytosol)
   Genes: CP102279_1_366 or CP102279_1_632

39. didemethylcitalopram:oxygen oxidoreductase(deaminating)(flavin-containing) (rxn11875_c0), EC 1.4.3.4
   H2O + O2 + Didemethylcitalopram -> NH3 + H2O2 + Citalopram aldehyde  (cytosol)
   Genes: CP102279_1_1117

40. Citalopram:oxygen oxidoreductase(deaminating)(flavin-containing) (rxn12038_c0), EC 1.4.3.4
   H2O + O2 + Citalopram -> H2O2 + Citalopram aldehyde + (CH3)2NH  (cytosol)
   Genes: CP102279_1_1117

41. Demethylcitalopram:oxygen oxidoreductase(deaminating)(flavin-containing) (rxn12039_c0), EC 1.4.3.4
   H2O + O2 + Demethylcitalopram -> H2O2 + Methanamine + Citalopram aldehyde  (cytosol)
   Genes: CP102279_1_1117

42. aldehyde dehydrogenase, putative / antiquitin, putative (rxn31363_c0), EC 1.2.1.3
   H2O + NADP + Acetaldehyde -> 2 H+ + NADPH + Acetate  (cytosol)
   Genes: CP102279_1_366 or CP102279_1_632

43. 3-Butyn-1-al:NAD+ oxidoreductase (rxn33160_c0), EC 1.2.1.3
   H2O + NAD + 3-Butyn-1-al <-> 2 H+ + NADH + 3-Butynoate  (cytosol)
   Genes: CP102279_1_366 or CP102279_1_632

Genes: CP102279_1_366, CP102279_1_632, CP102279_1_1117